MEint885 (joshamilton/Hamilton_acI_2017): Valine, leucine and isoleucine biosynthesis
Organism: an organism or community that the file does not name
4 reactions and 4 genes.
The model file names no subsystems; reactions are grouped by the subsystem or pathway that their identifiers have in BiGG, VMH, KEGG or MetaCyc, so a group may be only a fragment of its pathway.

- 2,3-Dihydroxy-3-methylvalerate -> 3MOP in the cytosol. 2 3 Dihydroxy 3 methylpentanoate hydro lyase (EC 4.2.1.9), encoded by MEint885_CDS_857.
- 3-Isopropylmalate <-> 2-isopropyl-3-oxosuccinate in the cytosol. 3-Isopropylmalate:NAD+ oxidoreductase (EC 1.1.1.85), encoded by MEint885_CDS_964.
- 2-Isopropylmalate <-> 2-Isopropylmaleate in the cytosol. 2-Isopropylmalate hydro-lyase (EC 4.2.1.33), encoded by MEint885_CDS_1357 or MEint885_CDS_1358.
- 3-Isopropylmalate <-> 2-Isopropylmaleate in the cytosol. 3-Isopropylmalate hydro-lyase (EC 4.2.1.33), encoded by MEint885_CDS_1358 and MEint885_CDS_1357.

Genes: MEint885_CDS_857, MEint885_CDS_964, MEint885_CDS_1357, MEint885_CDS_1358